Path2Models BMID000000141756: Benzoate degradation
Organism: Corynebacterium diphtheriae (strain HC04)
4 reactions and 5 genes.
The model assigns no subsystems; reactions are grouped by the KEGG pathway of their KEGG reaction, so a group may be only a fragment of its pathway. Arrows are two-way because the pipeline did not curate directions.

1. (S)-3-Hydroxybutanoyl-CoA hydro-lyase (MNXR1863_i), EC 4.2.1.-, 4.2.1.116, 4.2.1.17, 4.2.1.55
   H2O + crotonoyl-CoA(4-) ⇌ (S)-3-hydroxybutanoyl-CoA(4-)  (intracellular)
   Genes: CDHC04_0717 or MetaCyc_GHZI_739_MONOMER or MetaCyc_GHZI_828_MONOMER
   KEGG R03026

2. 4-Oxalocrotonate carboxy-lyase (MNXR59375_i), EC 4.1.1.77
   H(+) + (3E)-2-oxohex-3-enedioate ⇌ CO(2) + 2-Hydroxy-2,4-pentadienoate  (intracellular)
   KEGG R02602

3. 2-Hydroxymuconate semialdehyde:NAD+ 6-oxidoreductase (MNXR55632_i), EC 1.2.1.-, 1.2.1.32, 1.2.1.85
   2-Hydroxymuconate semialdehyde + H2O + NAD(+) ⇌ H(+) + NADH(2-) + (3E)-2-oxohex-3-enedioate  (intracellular)
   Genes: MetaCyc_GHZI_2097_MONOMER
   KEGG R02762

4. acetaldehyde:NAD+ oxidoreductase (CoA-acetylating) (MNXR353_i), EC 1.2.1.10
   H(+) + NADH(2-) + acetyl-CoA(4-) ⇌ CoA + acetaldehyde + NAD(+)  (intracellular)
   Genes: MetaCyc_GHZI_2097_MONOMER or MetaCyc_GHZI_2299_MONOMER
   KEGG R00228

Genes: CDHC04_0717, MetaCyc_GHZI_739_MONOMER, MetaCyc_GHZI_828_MONOMER, MetaCyc_GHZI_2097_MONOMER, MetaCyc_GHZI_2299_MONOMER